AGORA2 Escherichia coli EC1737: Fluorobenzoate degradation
Organism: Escherichia coli EC1737
3 reactions and 1 gene.

1. 3-fluorocyclohexadiene-cis,cis-1,2-diol-1-carboxylate:NAD+oxidoreductase (decarboxylating)
   3-Fluorocyclohexadiene-cis,cis-1,2-diol-1-carboxylate + NAD+ → 3-Fluorocatechol + CO2 + NADH  (cytosol)
   Genes: WP_000347633.1

2. 4-fluorocyclohexadiene-cis,cis-1,2-diol-1-carboxylate:NAD+oxidoreductase (decarboxylating)
   4-Fluorocyclohexadiene-cis,cis-1,2-diol-1-carboxylate + NAD+ ⇌ 4-Fluorocatechol + CO2 + NADH  (cytosol)
   Genes: WP_000347633.1

3. 5-Fluorocyclohexadiene-cis,cis-1,2-diol-1-carboxylate:NAD+oxidoreductase (decarboxylating)
   5-Fluorocyclohexadiene-cis,cis-1,2-diol-1-carboxylate + NAD+ ⇌ 4-Fluorocatechol + CO2 + NADH  (cytosol)
   Genes: WP_000347633.1